Phosphatidylinositol phosphate metabolism in Homo sapiens
Subsystem of Model Exported from COBRA Toolbox (Bhagyasri20/Bhagya-sri_projects), a genome-scale metabolic model of Homo sapiens. It holds 38 reactions and 37 genes.

1. Glcn-Acylpi Mannosyltransferase, Endoplasmic Reticulum, EC 1.1.1.44
   0.1 Dolichyl Phosphate D-Mannose, Human Uterine Homolog + Glucosaminyl-Acylphosphatidylinositol -> H+ + 0.1 Dolichyl Phosphate + Mannosyl-Glucosaminyl-Acylphosphatidylinositiol (H2)  (endoplasmic_reticulum)
   Genes: PIGM and PIGX
   Evidence: PMID 11226175, 15635094

2. H2 Phosphoethanolaminyl Transferase, Endoplasmic Reticulum, EC 3.5.4.16
   Mannosyl-Glucosaminyl-Acylphosphatidylinositiol (H2) + Phosphatidylethanolamine -> Diglyceride + Phosphoethanolaminyl-Mannosyl-Glucosylaminyl-Acylphosphatidylinositol (H5)  (endoplasmic_reticulum)
   Genes: PIGN or PIGN
   Evidence: PMID 10574991

3. H5 Mannosyltransferase, Endoplasmic Reticulum
   0.1 Dolichyl Phosphate D-Mannose, Human Uterine Homolog + Phosphoethanolaminyl-Mannosyl-Glucosylaminyl-Acylphosphatidylinositol (H5) -> H+ + (Mannosyl),(Phosphoethanolaminyl)-Mannosyl-Glucosylaminyl-Acylphosphatidylinositol (B) + 0.1 Dolichyl Phosphate  (endoplasmic_reticulum)
   Genes: PIGV
   Evidence: PMID 15623507

4. B Mannosyltransferase, Endoplasmic Reticulum
   (Mannosyl),(Phosphoethanolaminyl)-Mannosyl-Glucosylaminyl-Acylphosphatidylinositol (B) + 0.1 Dolichyl Phosphate D-Mannose, Human Uterine Homolog -> H+ + (Dimannosyl),(Phosphoethanolaminyl)-Mannosyl-Glucosylaminyl-Acylphosphatidylinositol (H6) + 0.1 Dolichyl Phosphate  (endoplasmic_reticulum)
   Genes: PIGB
   Evidence: PMID 8861954

5. H6 Phosphoethanolaminyl Transferase, Endoplasmic Reticulum
   (Dimannosyl),(Phosphoethanolaminyl)-Mannosyl-Glucosylaminyl-Acylphosphatidylinositol (H6) + Phosphatidylethanolamine -> Diglyceride + (Phosphoethanolaminyl-Dimannosyl),(Phosphoethanolaminyl)-Mannosyl-Glucosaminyl-Acylphosphatidylinositol (H7)  (endoplasmic_reticulum)
   Genes: (PIGO and PIGF) or (PIGO and PIGF) or (PIGF and PIGO) or (PIGO and PIGF)
   Evidence: PMID 10781593, 8463218

6. H7 Phosphoethanolaminyl Transferase, Endoplasmic Reticulum
   Phosphatidylethanolamine + (Phosphoethanolaminyl-Dimannosyl),(Phosphoethanolaminyl)-Mannosyl-Glucosaminyl-Acylphosphatidylinositol (H7) -> Diglyceride + Gpi Heparan Sulfate  (endoplasmic_reticulum)
   Genes: (PIGF and PIGG) or (PIGF and PIGG)
   Evidence: PMID 15632136

7. H8 Transamidase, Endoplasmic Reticulum
   Gpi Heparan Sulfate + Glycophosphatidylinositol (Gpi)-Anchored Protein Precursor -> Glycophosphatidylinositol (Gpi) Signal Sequence (C-Terminal Peptide) + {[(Prot-PE-Man),(PE)-Man],[PE]}-Man-GlcN-AcylPI  (endoplasmic_reticulum)
   Genes: PIGK and GPAA1 and PIGU and PIGS and PIGT
   Evidence: PMID 10727241, 11483512, 12802054, 15632136, 9356492, 9468317
   Note: EC 2.6.-.- NCD

8. Glycophosphatidylinositol (Gpi) Deacylase, Endoplasmic Reticulum
   H2O + {[(Prot-PE-Man),(PE)-Man],[PE]}-Man-GlcN-AcylPI -> H+ + Deacylated-Glycophosphatidylinositol (Gpi)-Anchored Protein + Hexadecanoate (N-C16:0)  (endoplasmic_reticulum)
   Genes: PGAP1
   Evidence: PMID 14734546

9. H7 Mannosyltransferase, Endoplasmic Reticulum
   0.1 Dolichyl Phosphate D-Mannose, Human Uterine Homolog + (Phosphoethanolaminyl-Dimannosyl),(Phosphoethanolaminyl)-Mannosyl-Glucosaminyl-Acylphosphatidylinositol (H7) -> H+ + 0.1 Dolichyl Phosphate + ({[(Mannosyl),(Phosphoethanolaminyl)]-Dimannosyl},{Phosphoethanolaminyl})-Mannosyl-Glucosaminyl-Acylphosphatidylinositol (M4B) (Mem2Emgacpail Heparan Sulfate)  (endoplasmic_reticulum)
   Genes: PIGZ
   Evidence: PMID 15208306

10. M4B Transamidase, Endoplasmic Reticulum
   ({[(Mannosyl),(Phosphoethanolaminyl)]-Dimannosyl},{Phosphoethanolaminyl})-Mannosyl-Glucosaminyl-Acylphosphatidylinositol (M4B) (Mem2Emgacpail Heparan Sulfate) + Glycophosphatidylinositol (Gpi)-Anchored Protein Precursor -> Glycophosphatidylinositol (Gpi) Signal Sequence (C-Terminal Peptide) + ({[(mannosyl),(phosphoethanolaminyl)]-dimannosyl},{phosphoethanolaminyl})-mannosyl-glucosaminyl-acylphosphatidylinositol-Protein (M4B)  (endoplasmic_reticulum)
   Genes: PIGK and PIGU and GPAA1 and PIGS and PIGT
   Evidence: PMID 10727241, 11483512, 12802054, 15208306, 9356492, 9468317
   Note: EC 2.6.-.- NCD

11. H7' Transamidase, Endoplasmic Reticulum
   (Phosphoethanolaminyl-Dimannosyl),(Phosphoethanolaminyl)-Mannosyl-Glucosaminyl-Acylphosphatidylinositol (H7) + Glycophosphatidylinositol (Gpi)-Anchored Protein Precursor -> Glycophosphatidylinositol (Gpi) Signal Sequence (C-Terminal Peptide) + (Phosphoethanolaminyl-Dimannosyl),(Phosphoethanolaminyl)-Mannosyl-Glucosaminyl-Acylphosphatidylinositol  (endoplasmic_reticulum)
   Genes: PIGK and GPAA1 and PIGU and PIGS and PIGT
   Evidence: PMID 10727241, 11483512, 12802054, 15632136, 9356492, 9468317
   Note: EC 2.6.-.- NCD

12. Glycophosphatidylinositol (Gpi) Deacylase, Endoplasmic Reticulum, EC 6.3.5.2
   H2O + (Phosphoethanolaminyl-Dimannosyl),(Phosphoethanolaminyl)-Mannosyl-Glucosaminyl-Acylphosphatidylinositol -> H+ + Deacylated-(Phosphoethanolaminyl-Dimannosyl),(Phosphoethanolaminyl)-Mannosyl-Glucosaminyl-Acylphosphatidylinositol + Hexadecanoate (N-C16:0)  (endoplasmic_reticulum)
   Genes: PGAP1
   Evidence: PMID 14734546

13. H6 Mannosyltransferase, Endoplasmic Reticulum
   (Dimannosyl),(Phosphoethanolaminyl)-Mannosyl-Glucosylaminyl-Acylphosphatidylinositol (H6) + 0.1 Dolichyl Phosphate D-Mannose, Human Uterine Homolog -> H+ + 0.1 Dolichyl Phosphate + (Trimannosyl),(Phosphoethanolaminyl)-Mannosyl-Glucosaminyl-Acylphosphatidylinositol (M4C)  (endoplasmic_reticulum)
   Genes: PIGZ
   Evidence: PMID 15208306

14. M4C Phosphoethanolaminyl Transferase, Endoplasmic Reticulum
   Phosphatidylethanolamine + (Trimannosyl),(Phosphoethanolaminyl)-Mannosyl-Glucosaminyl-Acylphosphatidylinositol (M4C) -> Diglyceride + ({[(Mannosyl),(Phosphoethanolaminyl)]-Dimannosyl},{Phosphoethanolaminyl})-Mannosyl-Glucosaminyl-Acylphosphatidylinositol (M4B) (Mem2Emgacpail Heparan Sulfate)  (endoplasmic_reticulum)
   Genes: (PIGO and PIGF) or (PIGF and PIGO) or (PIGO and PIGF) or (PIGO and PIGF)
   Evidence: PMID 15208306, 15632136

15. H2 Mannosyltransferase, Endoplasmic Reticulum, EC 4.6.1.2
   0.1 Dolichyl Phosphate D-Mannose, Human Uterine Homolog + Mannosyl-Glucosaminyl-Acylphosphatidylinositiol (H2) -> H+ + 0.1 Dolichyl Phosphate + Dimannosyl-Glucosaminyl-Acylphosphatidylinositol (H3)  (endoplasmic_reticulum)
   Genes: PIGV
   Evidence: PMID 15623507

16. H3 Phosphoethanolaminyl Transferase, Endoplasmic Reticulum
   Phosphatidylethanolamine + Dimannosyl-Glucosaminyl-Acylphosphatidylinositol (H3) -> (Mannosyl),(Phosphoethanolaminyl)-Mannosyl-Glucosylaminyl-Acylphosphatidylinositol (B) + Diglyceride  (endoplasmic_reticulum)
   Genes: PIGN or PIGN
   Evidence: PMID 10574991

17. H3 Mannosyltransferase, Endoplasmic Reticulum
   0.1 Dolichyl Phosphate D-Mannose, Human Uterine Homolog + Dimannosyl-Glucosaminyl-Acylphosphatidylinositol (H3) -> H+ + 0.1 Dolichyl Phosphate + Trimannosyl-Glucosaminyl-Acylphosphatidylinositol (H4)  (endoplasmic_reticulum)
   Genes: PIGB
   Evidence: PMID 8861954

18. H4 Phosphoethanolaminyl Transferase, Endoplasmic Reticulum
   Phosphatidylethanolamine + Trimannosyl-Glucosaminyl-Acylphosphatidylinositol (H4) -> Diglyceride + Phosphoethanolaminyl-Trimannosyl-Glucosaminyl-Acylphosphatidylinositol (H6)  (endoplasmic_reticulum)
   Genes: (PIGO and PIGF) or (PIGO and PIGF) or (PIGF and PIGO) or (PIGO and PIGF)
   Evidence: PMID 10781593, 8463218

19. H6' Phosphoethanolaminyl Transferase, Endoplasmic Reticulum
   Phosphatidylethanolamine + Phosphoethanolaminyl-Trimannosyl-Glucosaminyl-Acylphosphatidylinositol (H6) -> Diglyceride + (Phosphoethanolaminyl-Mannosyl),(Phosphoethanolaminyl)-Dimannosyl-Glucosaminyl-Acylphosphatidylinositol (H7)  (endoplasmic_reticulum)
   Genes: (PIGF and PIGG) or (PIGF and PIGG)
   Evidence: PMID 15632136

20. H7' Phosphoethanolaminyl Transferase, Endoplasmic Reticulum
   Phosphatidylethanolamine + (Phosphoethanolaminyl-Mannosyl),(Phosphoethanolaminyl)-Dimannosyl-Glucosaminyl-Acylphosphatidylinositol (H7) -> Diglyceride + Gpi Heparan Sulfate  (endoplasmic_reticulum)
   Genes: PIGN or PIGN
   Evidence: PMID 10574991

21. H6' Phosphoethanolaminyl Transferase, Endoplasmic Reticulum
   Phosphatidylethanolamine + Phosphoethanolaminyl-Trimannosyl-Glucosaminyl-Acylphosphatidylinositol (H6) -> Diglyceride + (Phosphoethanolaminyl-Dimannosyl),(Phosphoethanolaminyl)-Mannosyl-Glucosaminyl-Acylphosphatidylinositol (H7)  (endoplasmic_reticulum)
   Genes: PIGN or PIGN
   Evidence: PMID 10574991

22. H4 Phosphoethanolaminyl Transferase, Endoplasmic Reticulum
   Phosphatidylethanolamine + Trimannosyl-Glucosaminyl-Acylphosphatidylinositol (H4) -> (Dimannosyl),(Phosphoethanolaminyl)-Mannosyl-Glucosylaminyl-Acylphosphatidylinositol (H6) + Diglyceride  (endoplasmic_reticulum)
   Genes: PIGN or PIGN
   Evidence: PMID 10574991

23. Phosphatidylinositol-3,4-Bisphosphate 4-Phosphatase, EC 3.1.3.66
   H2O + Phosphatidylinositol 4,5-Bisphosphate <-> Orthophosphate + 1-Phosphatidyl-1D-Myo-Inositol 5-Phosphate  (nucleus)
   Evidence: PMID 11756679, 7556092, 7567999, 9295334, 9356448

24. Phosphatidylinositol-3,4,5-Trisphosphate 3-Phosphatase, EC 3.1.3.67
   H2O + 1-Phosphatidyl-1D-Myo-Inositol 5-Phosphate <-> 1-Phosphatidyl-1D-Myo-Inositol + Orthophosphate  (nucleus)
   Evidence: PMID 7556092, 9367831

25. Phosphatidylinositol 3-Kinase, EC 2.7.1.137
   ATP + 1-Phosphatidyl-1D-Myo-Inositol 5-Phosphate -> H+ + ADP + 1-Phosphatidyl-1D-Myo-Inositol 3,5-Bisphosphate  (nucleus)
   Genes: PIK3C2A or PIK3C2B or PIK3C2G
   Evidence: PMID 10358929, 11493657, 9043658, 9211928

26. Phosphatidylinositol-3,4-Bisphosphate 4-Phosphatase, EC 3.1.3.66
   H2O + 1-Phosphatidyl-1D-Myo-Inositol 3,5-Bisphosphate <-> Orthophosphate + 1-Phosphatidyl-1D-Myo-Inositol 5-Phosphate  (cytoplasm)
   Genes: MTMR3 or MTMR3 or MTMR3 or MTMR2
   Evidence: PMID 7556092
   Note: Recin 1 had irreversible version - PI35P3P - GPR from PI35P3P was added - May 2011 IT

27. RE3270C
   H2O + 1-Phosphatidyl-1D-Myo-Inositol 3-Phosphate <-> Orthophosphate + 1-Phosphatidyl-1D-Myo-Inositol  (cytoplasm)
   Evidence: PMID 7556092
   Note: IT - fixed proton

28. Phosphatidylinositol N-Acetylglucosaminyltransferase, EC 2.4.1.198
   1-Phosphatidyl-1D-Myo-Inositol + Uridine-5'-Diphosphate-N-Acetyl-Alpha-D-Glucosamine -> H+ + Uridine Diphosphate + 6-(N-Acetyl-Alpha-D-Glucosaminyl)-1-Phosphatidyl-1D-Myo-Inositol  (cytoplasm)
   Genes: (PIGC and PIGP and PIGH and PIGA and PIGQ and DPM2) or (PIGC and PIGP and PIGH and PIGQ and PIGA and DPM2) or (PIGP and PIGQ and PIGA and PIGH and PIGC and DPM2) or (PIGP and PIGA and PIGH and PIGQ and DPM2 and PIGC) or (PIGP and PIGQ and PIGA and PIGH and PIGC and DPM2) or (PIGC and PIGP and PIGQ and PIGA and PIGH and DPM2) or (PIGP and PIGQ and PIGA and PIGH and PIGC and DPM2) or (PIGP and PIGQ and PIGA and PIGH and DPM2 and PIGC) or (PIGP and PIGQ and PIGA and PIGH and PIGC and DPM2) or (PIGP and PIGA and PIGH and PIGQ and PIGC and DPM2) or (PIGP and PIGH and PIGQ and PIGA and DPM2 and PIGC) or (PIGC and PIGP and PIGQ and PIGA and PIGH and DPM2) or (PIGP and PIGQ and PIGA and PIGH and DPM2 and PIGC) or (PIGC and PIGP and PIGA and PIGH and PIGQ and DPM2) or (PIGP and PIGA and PIGH and PIGQ and DPM2 and PIGC) or (PIGP and PIGA and PIGH and PIGQ and DPM2 and PIGC) or (PIGC and PIGP and PIGQ and PIGA and PIGH and DPM2) or (PIGC and PIGP and PIGQ and PIGH and PIGA and DPM2) or (PIGC and PIGQ and PIGP and PIGA and PIGH and DPM2) or (PIGC and PIGQ and PIGP and PIGA and PIGH and DPM2) or (PIGP and PIGH and PIGA and PIGQ and DPM2 and PIGC) or (PIGP and PIGA and PIGH and PIGQ and DPM2 and PIGC) or (PIGC and PIGP and PIGH and PIGA and PIGQ and DPM2) or (PIGP and PIGQ and PIGH and PIGA and PIGC and DPM2) or (PIGC and PIGP and PIGQ and PIGH and PIGA and DPM2) or (PIGP and PIGQ and PIGA and PIGH and DPM2 and PIGC) or (PIGC and PIGP and PIGA and PIGH and PIGQ and DPM2) or (PIGP and PIGH and PIGA and PIGQ and PIGC and DPM2) or (PIGC and PIGP and PIGA and PIGH and PIGQ and DPM2) or (PIGC and PIGP and PIGQ and PIGA and PIGH and DPM2) or (PIGC and PIGP and PIGA and PIGH and PIGQ and DPM2) or (PIGC and PIGP and PIGQ and PIGA and PIGH and DPM2) or (PIGC and PIGP and PIGA and PIGQ and PIGH and DPM2) or (PIGP and PIGA and PIGQ and PIGH and DPM2 and PIGC) or (PIGP and PIGQ and PIGA and PIGH and DPM2 and PIGC) or (PIGP and PIGQ and PIGA and PIGH and DPM2 and PIGC) or (PIGP and PIGA and PIGH and PIGQ and PIGC and DPM2) or (PIGC and PIGP and PIGQ and PIGA and PIGH and DPM2) or (PIGP and PIGQ and PIGA and PIGH and DPM2 and PIGC) or (PIGP and PIGA and PIGQ and PIGH and PIGC and DPM2) or (PIGQ and PIGP and PIGA and PIGH and PIGC and DPM2) or (PIGC and PIGQ and PIGP and PIGA and PIGH and DPM2) or (PIGP and PIGA and PIGH and PIGQ and DPM2 and PIGC) or (PIGC and PIGQ and PIGP and PIGA and PIGH and DPM2) or (PIGC and PIGP and PIGQ and PIGA and PIGH and DPM2) or (PIGP and PIGA and PIGQ and PIGH and PIGC and DPM2) or (PIGC and PIGP and PIGQ and PIGA and PIGH and DPM2) or (PIGP and PIGH and PIGQ and PIGA and PIGC and DPM2) or (PIGC and PIGP and PIGQ and PIGA and PIGH and DPM2) or (PIGP and PIGC and PIGQ and PIGA and PIGH and DPM2) or (PIGP and PIGA and PIGH and PIGQ and DPM2 and PIGC) or (PIGP and PIGQ and PIGH and PIGA and PIGC and DPM2) or (PIGP and PIGA and PIGH and PIGQ and DPM2 and PIGC) or (PIGC and PIGP and PIGA and PIGH and PIGQ and DPM2) or (PIGQ and PIGP and PIGA and PIGH and PIGC and DPM2) or (PIGP and PIGQ and PIGA and PIGH and DPM2 and PIGC) or (PIGP and PIGH and PIGA and PIGQ and DPM2 and PIGC) or (PIGQ and PIGP and PIGA and PIGH and DPM2 and PIGC) or (PIGC and PIGP and PIGA and PIGH and PIGQ and DPM2) or (PIGC and PIGP and PIGQ and PIGA and PIGH and DPM2) or (PIGC and PIGP and PIGA and PIGH and PIGQ and DPM2) or (PIGC and PIGP and PIGH and PIGA and PIGQ and DPM2) or (PIGC and PIGP and PIGA and PIGQ and PIGH and DPM2) or (PIGP and PIGQ and PIGH and PIGA and DPM2 and PIGC) or (PIGQ and PIGP and PIGH and PIGA and PIGC and DPM2) or (PIGC and PIGP and PIGA and PIGQ and PIGH and DPM2) or (PIGC and PIGP and PIGQ and PIGH and PIGA and DPM2) or (PIGC and PIGP and PIGA and PIGH and PIGQ and DPM2) or (PIGC and PIGQ and PIGP and PIGA and PIGH and DPM2) or (PIGC and PIGP and PIGQ and PIGA and PIGH and DPM2) or (PIGP and PIGQ and PIGH and PIGA and DPM2 and PIGC) or (PIGC and PIGP and PIGA and PIGQ and PIGH and DPM2)
   Evidence: PMID 10814524, 10907851, 11331941, 11418246, 12655644, 7680492, 8193350, 8407896, 8806613, 9325057, 9463366

29. N-Acetylglucosaminylphosphatidylinositol Deacetylase, EC 3.5.1.89
   H2O + 6-(N-Acetyl-Alpha-D-Glucosaminyl)-1-Phosphatidyl-1D-Myo-Inositol -> Acetate + D-Glucosaminylphosphatidylinositol  (cytoplasm)
   Genes: PIGL
   Evidence: PMID 10085243, 14742432

30. Glucosaminylphosphatidyl Inositol Acetyltransferase
   D-Glucosaminylphosphatidylinositol + Palmitoyl Coenzyme A (N-C16:0 Coenzyme A) -> CoA + Glucosaminyl-Acylphosphatidylinositol  (cytoplasm)
   Genes: PIGW
   Evidence: PMID 14517336
   Note: EC 2.3.-.- NCD

31. Phospholipase D, EC 3.1.4.4
   H2O + 1-Phosphatidyl-1D-Myo-Inositol <-> H+ + Phosphatidate + Myo-Inositol  (cytoplasm)
   Genes: PLD2
   Evidence: PMID 3135804

32. 1-Phosphatidylinositol-4-Phosphate 5-Kinase, EC 2.7.1.68
   ATP + 1-Phosphatidyl-1D-Myo-Inositol -> ADP + H+ + 1-Phosphatidyl-1D-Myo-Inositol 5-Phosphate  (endoplasmic_reticulum)
   Genes: PIP4K2A or PIP4K2B or PIP4K2C
   Evidence: PMID 10231032, 10358929, 11493657, 9211928

33. Phosphatidylinositol-3,4,5-Trisphosphate 3-Phosphatase, EC 3.1.3.67
   H2O + 1-Phosphatidyl-1D-Myo-Inositol 5-Phosphate <-> Orthophosphate + 1-Phosphatidyl-1D-Myo-Inositol  (endoplasmic_reticulum)
   Genes: TPTE2
   Evidence: PMID 7556092, 9367831

34. Phospholipase D, EC 3.1.4.4
   H2O + 1-Phosphatidyl-1D-Myo-Inositol <-> H+ + Phosphatidate + Myo-Inositol  (endoplasmic_reticulum)
   Genes: PLD1
   Evidence: PMID 3135804

35. Phosphatidylinositol-3,4-Bisphosphate 4-Phosphatase, EC 3.1.3.66
   H2O + Phosphatidylinositol 4,5-Bisphosphate <-> Orthophosphate + 1-Phosphatidyl-1D-Myo-Inositol 5-Phosphate  (mitochondrion)
   Genes: OXSM
   Evidence: PMID 11756679, 7556092, 7567999, 9295334, 9356448

36. 1-Phosphatidylinositol 4-Kinase, EC 2.7.1.67
   ATP + 1-Phosphatidyl-1D-Myo-Inositol 5-Phosphate -> H+ + ADP + Phosphatidylinositol 4,5-Bisphosphate  (mitochondrion)
   Genes: PI4KA or PI4KB
   Evidence: PMID 10358929, 11493657, 7961848, 9211928

37. 1-Phosphatidylinositol-4-Phosphate 5-Kinase, EC 2.7.1.68
   ATP + 1-Phosphatidyl-1D-Myo-Inositol 3,5-Bisphosphate -> ADP + H+ + 1-Phosphatidyl-1D-Myo-Inositol 3,4,5-Trisphosphate  (endoplasmic_reticulum)
   Genes: PIP4K2A or PIP4K2B or PIP4K2C
   Evidence: PMID 10231032, 10358929, 11493657, 9211928
   Note: IT - fixed proton

38. Phosphatidylinositol-3,4,5-Trisphosphate 3-Phosphatase, EC 3.1.3.67
   H2O + 1-Phosphatidyl-1D-Myo-Inositol 3,4,5-Trisphosphate <-> Orthophosphate + 1-Phosphatidyl-1D-Myo-Inositol 3,5-Bisphosphate  (endoplasmic_reticulum)
   Genes: TPTE2
   Evidence: PMID 7556092
   Note: IT - fixed proton

Genes: PIGL, PIGB, PIGW, PGAP1, PIGM, PIGX, PIGN, PIGV, PIGO, PIGF, PIGG, PIGZ, PIGK, GPAA1, PIGU, PIGS, PIGT, PIGC, PIGP, PIGH, PIGA, PIGQ, DPM2, PIP4K2A, PIP4K2B, PIP4K2C, OXSM, TPTE2, PI4KA, PI4KB, PIK3C2A, PIK3C2B, PIK3C2G, MTMR3, MTMR2, PLD2, PLD1